One subsystem of Mus musculus (SchroederLabWSU/ecMMU1868-TPS), a genome-scale metabolic model of Mus musculus: 45 reactions and 36 genes.

1. Linoleate 13S-Lipoxygenase
   Linoleate + Oxygen => 13-L-Hydroperoxylinoleic Acid  (cytoplasm)
   Genes: Alox15

2. RE3411C
   13-L-Hydroperoxylinoleic Acid + Water => Nonanoic Acid + 4-Hydroperoxy-2-Nonenal  (cytoplasm)

3. RE3411C (reversible)
   Nonanoic Acid + 4-Hydroperoxy-2-Nonenal => 13-L-Hydroperoxylinoleic Acid + Water  (cytoplasm)

4. RE2346
   4-Hydroperoxy-2-Nonenal => 4-Oxo-2-Nonenal + Water  (cytoplasm)

5. RE2346 (reversible)
   4-Oxo-2-Nonenal + Water => 4-Hydroperoxy-2-Nonenal  (cytoplasm)

6. Linoleate 13S-Lipoxygenase
   Linoleate + Oxygen => 13-L-Hydroperoxylinoleic Acid  (cytoplasm)
   Genes: Alox8

7. Unspecific Monooxygenase
   Proton + Linoleate + Nicotinamide Adenine Dinucleotide Phosphate - Reduced + Oxygen => (9Z)-12,13-Epoxyoctadecenoic acid (12(13)-EpOME) + Water + Nicotinamide Adenine Dinucleotide Phosphate  (cytoplasm)
   Genes: Cyp2d22

8. Microsomal Epoxide Hydrolase
   (9Z)-12,13-Epoxyoctadecenoic acid (12(13)-EpOME) + Water => 12,13-Hydroxyoctadec-9(Z)-Enoate  (cytoplasm)
   Genes: Ephx2

9. Microsomal Epoxide Hydrolase (reversible)
   12,13-Hydroxyoctadec-9(Z)-Enoate => (9Z)-12,13-Epoxyoctadecenoic acid (12(13)-EpOME) + Water  (cytoplasm)
   Genes: Ephx2

10. Unspecific Monooxygenase
   Proton + Linoleate + Nicotinamide Adenine Dinucleotide Phosphate - Reduced + Oxygen => (9Z)-12,13-Epoxyoctadecenoic acid (12(13)-EpOME) + Water + Nicotinamide Adenine Dinucleotide Phosphate  (cytoplasm)
   Genes: Cyp19a1

11. Unspecific Monooxygenase
   Proton + Linoleate + Nicotinamide Adenine Dinucleotide Phosphate - Reduced + Oxygen => (9Z)-12,13-Epoxyoctadecenoic acid (12(13)-EpOME) + Water + Nicotinamide Adenine Dinucleotide Phosphate  (cytoplasm)
   Genes: Cyp1b1

12. Unspecific Monooxygenase
   Proton + Linoleate + Nicotinamide Adenine Dinucleotide Phosphate - Reduced + Oxygen => (9Z)-12,13-Epoxyoctadecenoic acid (12(13)-EpOME) + Water + Nicotinamide Adenine Dinucleotide Phosphate  (cytoplasm)
   Genes: Cyp2c66

13. Unspecific Monooxygenase
   Proton + Linoleate + Nicotinamide Adenine Dinucleotide Phosphate - Reduced + Oxygen => (9Z)-12,13-Epoxyoctadecenoic acid (12(13)-EpOME) + Water + Nicotinamide Adenine Dinucleotide Phosphate  (cytoplasm)
   Genes: Cyp2c65

14. Unspecific Monooxygenase
   Proton + Linoleate + Nicotinamide Adenine Dinucleotide Phosphate - Reduced + Oxygen => (9Z)-12,13-Epoxyoctadecenoic acid (12(13)-EpOME) + Water + Nicotinamide Adenine Dinucleotide Phosphate  (cytoplasm)
   Genes: Cyp2c38

15. Unspecific Monooxygenase
   Proton + Linoleate + Nicotinamide Adenine Dinucleotide Phosphate - Reduced + Oxygen => (9Z)-12,13-Epoxyoctadecenoic acid (12(13)-EpOME) + Water + Nicotinamide Adenine Dinucleotide Phosphate  (cytoplasm)
   Genes: Cyp2c29

16. Unspecific Monooxygenase
   Proton + Linoleate + Nicotinamide Adenine Dinucleotide Phosphate - Reduced + Oxygen => (9Z)-12,13-Epoxyoctadecenoic acid (12(13)-EpOME) + Water + Nicotinamide Adenine Dinucleotide Phosphate  (cytoplasm)
   Genes: Cyp2c39

17. Unspecific Monooxygenase
   Proton + Linoleate + Nicotinamide Adenine Dinucleotide Phosphate - Reduced + Oxygen => (9Z)-12,13-Epoxyoctadecenoic acid (12(13)-EpOME) + Water + Nicotinamide Adenine Dinucleotide Phosphate  (cytoplasm)
   Genes: Cyp1a1

18. Unspecific Monooxygenase
   Proton + Linoleate + Nicotinamide Adenine Dinucleotide Phosphate - Reduced + Oxygen => (9Z)-12,13-Epoxyoctadecenoic acid (12(13)-EpOME) + Water + Nicotinamide Adenine Dinucleotide Phosphate  (cytoplasm)
   Genes: Cyp1a2

19. Unspecific Monooxygenase
   Proton + Linoleate + Nicotinamide Adenine Dinucleotide Phosphate - Reduced + Oxygen => (9Z)-12,13-Epoxyoctadecenoic acid (12(13)-EpOME) + Water + Nicotinamide Adenine Dinucleotide Phosphate  (cytoplasm)
   Genes: Cyp4b1

20. Unspecific Monooxygenase
   Proton + Linoleate + Nicotinamide Adenine Dinucleotide Phosphate - Reduced + Oxygen => (9Z)-12,13-Epoxyoctadecenoic acid (12(13)-EpOME) + Water + Nicotinamide Adenine Dinucleotide Phosphate  (cytoplasm)
   Genes: Cyp3a41b

21. Unspecific Monooxygenase
   Proton + Linoleate + Nicotinamide Adenine Dinucleotide Phosphate - Reduced + Oxygen => (9Z)-12,13-Epoxyoctadecenoic acid (12(13)-EpOME) + Water + Nicotinamide Adenine Dinucleotide Phosphate  (cytoplasm)
   Genes: Cyp2u1

22. Unspecific Monooxygenase
   Proton + Linoleate + Nicotinamide Adenine Dinucleotide Phosphate - Reduced + Oxygen => (9Z)-12,13-Epoxyoctadecenoic acid (12(13)-EpOME) + Water + Nicotinamide Adenine Dinucleotide Phosphate  (cytoplasm)
   Genes: Cyp3a25

23. Unspecific Monooxygenase
   Proton + Linoleate + Nicotinamide Adenine Dinucleotide Phosphate - Reduced + Oxygen => (9Z)-12,13-Epoxyoctadecenoic acid (12(13)-EpOME) + Water + Nicotinamide Adenine Dinucleotide Phosphate  (cytoplasm)
   Genes: Cyp3a13

24. Unspecific Monooxygenase
   Proton + Linoleate + Nicotinamide Adenine Dinucleotide Phosphate - Reduced + Oxygen => (9Z)-12,13-Epoxyoctadecenoic acid (12(13)-EpOME) + Water + Nicotinamide Adenine Dinucleotide Phosphate  (cytoplasm)
   Genes: Cyp3a59

25. Unspecific Monooxygenase
   Proton + Linoleate + Nicotinamide Adenine Dinucleotide Phosphate - Reduced + Oxygen => (9Z)-12,13-Epoxyoctadecenoic acid (12(13)-EpOME) + Water + Nicotinamide Adenine Dinucleotide Phosphate  (cytoplasm)
   Genes: Cyp3a57

26. Unspecific Monooxygenase
   Proton + Linoleate + Nicotinamide Adenine Dinucleotide Phosphate - Reduced + Oxygen => (9Z)-12,13-Epoxyoctadecenoic acid (12(13)-EpOME) + Water + Nicotinamide Adenine Dinucleotide Phosphate  (cytoplasm)
   Genes: Cyp2s1

27. Unspecific Monooxygenase
   Proton + Linoleate + Nicotinamide Adenine Dinucleotide Phosphate - Reduced + Oxygen => (9Z)-12,13-Epoxyoctadecenoic acid (12(13)-EpOME) + Water + Nicotinamide Adenine Dinucleotide Phosphate  (cytoplasm)
   Genes: Cyp4f40

28. Unspecific Monooxygenase
   Proton + Linoleate + Nicotinamide Adenine Dinucleotide Phosphate - Reduced + Oxygen => (9Z)-12,13-Epoxyoctadecenoic acid (12(13)-EpOME) + Water + Nicotinamide Adenine Dinucleotide Phosphate  (cytoplasm)
   Genes: Cyp4f14

29. Unspecific Monooxygenase
   Proton + Linoleate + Nicotinamide Adenine Dinucleotide Phosphate - Reduced + Oxygen => (9Z)-12,13-Epoxyoctadecenoic acid (12(13)-EpOME) + Water + Nicotinamide Adenine Dinucleotide Phosphate  (cytoplasm)
   Genes: Cyp4x1

30. Unspecific Monooxygenase
   Proton + Linoleate + Nicotinamide Adenine Dinucleotide Phosphate - Reduced + Oxygen => (9Z)-12,13-Epoxyoctadecenoic acid (12(13)-EpOME) + Water + Nicotinamide Adenine Dinucleotide Phosphate  (cytoplasm)
   Genes: Cyp4f15

31. Unspecific Monooxygenase
   Proton + Linoleate + Nicotinamide Adenine Dinucleotide Phosphate - Reduced + Oxygen => (9Z)-12,13-Epoxyoctadecenoic acid (12(13)-EpOME) + Water + Nicotinamide Adenine Dinucleotide Phosphate  (cytoplasm)
   Genes: Cyp3a11

32. Unspecific Monooxygenase
   Proton + Linoleate + Nicotinamide Adenine Dinucleotide Phosphate - Reduced + Oxygen => (9Z)-12,13-Epoxyoctadecenoic acid (12(13)-EpOME) + Water + Nicotinamide Adenine Dinucleotide Phosphate  (cytoplasm)
   Genes: Cyp2b10

33. Unspecific Monooxygenase
   Proton + Linoleate + Nicotinamide Adenine Dinucleotide Phosphate - Reduced + Oxygen => (9Z)-12,13-Epoxyoctadecenoic acid (12(13)-EpOME) + Water + Nicotinamide Adenine Dinucleotide Phosphate  (cytoplasm)
   Genes: Cyp2f2

34. Unspecific Monooxygenase
   Proton + Linoleate + Nicotinamide Adenine Dinucleotide Phosphate - Reduced + Oxygen => (9Z)-12,13-Epoxyoctadecenoic acid (12(13)-EpOME) + Water + Nicotinamide Adenine Dinucleotide Phosphate  (cytoplasm)
   Genes: Cyp2a4

35. Unspecific Monooxygenase
   Proton + Linoleate + Nicotinamide Adenine Dinucleotide Phosphate - Reduced + Oxygen => (9Z)-12,13-Epoxyoctadecenoic acid (12(13)-EpOME) + Water + Nicotinamide Adenine Dinucleotide Phosphate  (cytoplasm)
   Genes: Cyp2a5

36. Unspecific Monooxygenase
   Proton + Linoleate + Nicotinamide Adenine Dinucleotide Phosphate - Reduced + Oxygen => (9Z)-12,13-Epoxyoctadecenoic acid (12(13)-EpOME) + Water + Nicotinamide Adenine Dinucleotide Phosphate  (cytoplasm)
   Genes: Cyp3a41a

37. Unspecific Monooxygenase
   Proton + Linoleate + Nicotinamide Adenine Dinucleotide Phosphate - Reduced + Oxygen => (9Z)-12,13-Epoxyoctadecenoic acid (12(13)-EpOME) + Water + Nicotinamide Adenine Dinucleotide Phosphate  (cytoplasm)
   Genes: Cyp3a44

38. Unspecific Monooxygenase
   Proton + Linoleate + Nicotinamide Adenine Dinucleotide Phosphate - Reduced + Oxygen => (9Z)-12,13-Epoxyoctadecenoic acid (12(13)-EpOME) + Water + Nicotinamide Adenine Dinucleotide Phosphate  (cytoplasm)
   Genes: Cyp3a16

39. Unspecific Monooxygenase
   Proton + Linoleate + Nicotinamide Adenine Dinucleotide Phosphate - Reduced + Oxygen => (9Z)-12,13-Epoxyoctadecenoic acid (12(13)-EpOME) + Water + Nicotinamide Adenine Dinucleotide Phosphate  (cytoplasm)
   Genes: Cyp2c55

40. Unspecific Monooxygenase
   Proton + Linoleate + Nicotinamide Adenine Dinucleotide Phosphate - Reduced + Oxygen => (9Z)-12,13-Epoxyoctadecenoic acid (12(13)-EpOME) + Water + Nicotinamide Adenine Dinucleotide Phosphate  (cytoplasm)
   Genes: Cyp2e1

41. Unspecific Monooxygenase
   Proton + Linoleate + Nicotinamide Adenine Dinucleotide Phosphate - Reduced + Oxygen => (9Z)-12,13-Epoxyoctadecenoic acid (12(13)-EpOME) + Water + Nicotinamide Adenine Dinucleotide Phosphate  (cytoplasm)
   Genes: Cyp2j6

42. Microsomal Epoxide Hydrolase, EC 3.3.2.-
   9,10-Epoxyoctadecenoic acid (9(10)-EpOME) + Water => 9,10-Hydroxyoctadec-12(Z)-Enoate  (cytoplasm)
   Genes: Ephx2

43. Microsomal Epoxide Hydrolase (reversible), EC 3.3.2.-
   9,10-Hydroxyoctadec-12(Z)-Enoate => 9,10-Epoxyoctadecenoic acid (9(10)-EpOME) + Water  (cytoplasm)
   Genes: Ephx2

44. RE3413
   4-Hydroxy-2-Nonenal => 3,4-Epoxynonanal  (cytoplasm)

45. RE3413 (reversible)
   3,4-Epoxynonanal => 4-Hydroxy-2-Nonenal  (cytoplasm)

Genes: Alox15, Alox8, Cyp2d22, Cyp19a1, Cyp1b1, Cyp2c66, Cyp2c65, Cyp2c38, Cyp2c29, Cyp2c39, Cyp1a1, Cyp1a2, Cyp4b1, Cyp3a41b, Cyp2u1, Cyp3a25, Cyp3a13, Cyp3a59, Cyp3a57, Cyp2s1, Cyp4f40, Cyp4f14, Cyp4x1, Cyp4f15, Cyp3a11, Cyp2b10, Cyp2f2, Cyp2a4, Cyp2a5, Cyp3a41a, Cyp3a44, Cyp3a16, Cyp2c55, Cyp2e1, Cyp2j6, Ephx2

Subsystem: Linoleate metabolism